Pathway: Glyoxylate and dicarboxylate metabolism - Pseudomonas chlororaphis subsp. aurantiaca
KEGG pathway pcp00630
Organism: Pseudomonas chlororaphis subsp. aurantiaca (Prokaryotes > Bacteria > other Gammaproteobacteria > Pseudomonas)
Derived from the reference map by orthology, which does not show that the pathway is active here.
Class: Metabolism > Carbohydrate metabolism

Glyoxylate cycle (module M00012, partly present)
Step 1: Acetyl-CoA + Oxaloacetate <=> Citrate. Citrate + CoA <=> Acetyl-CoA + H2O + Oxaloacetate (R00351, EC 2.3.3.1, 2.3.3.5). Catalysed by citrate synthase: gltA (JM49_21735); 2-methylcitrate synthase: JM49_20910.
Step 2: Citrate <=> cis-Aconitate. Citrate <=> cis-Aconitate + H2O (R01325, EC 4.2.1.3). Catalysed by aconitate hydratase 2 / 2-methylisocitrate dehydratase: JM49_17785; aconitate hydratase A / 2-methylisocitrate dehydratase: JM49_20560.
Step 3: cis-Aconitate <=> Isocitrate. Isocitrate <=> cis-Aconitate + H2O (R01900, EC 4.2.1.3). Catalysed by aconitate hydratase 2 / 2-methylisocitrate dehydratase: JM49_17785; aconitate hydratase A / 2-methylisocitrate dehydratase: JM49_20560.
Step 4: Isocitrate => Glyoxylate. Isocitrate <=> Succinate + Glyoxylate (R00479, EC 4.1.3.1). Catalysed by isocitrate/methylisocitrate lyase: JM49_11690.
Step 5: Acetyl-CoA + Glyoxylate <=> (S)-Malate. (S)-Malate + CoA <=> Acetyl-CoA + H2O + Glyoxylate (R00472, EC 2.3.3.9). Catalysed by malate synthase: JM49_02870.
Step 6: (S)-Malate <=> Oxaloacetate. Reaction R00342. No gene is listed for this step.

Further reactions
* Acetyl-CoA => Acetoacetyl-CoA. 2 Acetyl-CoA <=> CoA + Acetoacetyl-CoA (R00238, EC 2.3.1.9). Catalysed by acetyl-CoA C-acetyltransferase: JM49_04975, JM49_15675, JM49_19220, JM49_21065, JM49_26870.
* (R)-3-Hydroxybutanoyl-CoA => Crotonoyl-CoA. (R)-3-Hydroxybutanoyl-CoA <=> Crotonoyl-CoA + H2O (R03027, EC 4.2.1.55). Catalysed by 3-hydroxybutyryl-CoA dehydratase: JM49_07910.
* (2S)-Ethylmalonyl-CoA <=> (2R)-Ethylmalonyl-CoA (R09979, EC 5.1.99.1). Catalysed by methylmalonyl-CoA/ethylmalonyl-CoA epimerase: JM49_12950.
* (S)-Methylmalonyl-CoA => (R)-Methylmalonyl-CoA. (R)-Methylmalonyl-CoA <=> (S)-Methylmalonyl-CoA (R02765, EC 5.1.99.1). Catalysed by methylmalonyl-CoA/ethylmalonyl-CoA epimerase: JM49_12950.
* 2-Phosphoglycolate => Glycolate. 2-Phosphoglycolate + H2O <=> Glycolate + Orthophosphate (R01334, EC 3.1.3.18). Catalysed by phosphoglycolate phosphatase: JM49_03210, JM49_17530, JM49_21330, JM49_30310.
* Glycolate + Oxygen <=> Glyoxylate + Hydrogen peroxide (R00475, EC 1.1.3.15). Catalysed by glycolate dehydrogenase FAD-linked subunit: JM49_19525; glycolate dehydrogenase FAD-binding subunit: glcE (JM49_19530); glycolate dehydrogenase iron-sulfur subunit: glcF (JM49_19535).
* Hydrogen peroxide => Oxygen. 2 Hydrogen peroxide <=> Oxygen + 2 H2O (R00009, EC 1.11.1.6). Catalysed by catalase: JM49_03570, JM49_04510, JM49_11400, katE (JM49_30185).
* Glyoxylate + L-Glutamate => 2-Oxoglutarate + Glycine. Glycine + 2-Oxoglutarate <=> Glyoxylate + L-Glutamate (R00372, EC 2.6.1.-). Catalysed by 2-aminoadipate transaminase: JM49_09070.
* Glyoxylate => Glycine. L-Alanine + Glyoxylate <=> Pyruvate + Glycine (R00369, EC 2.6.1.-). Catalysed by 2-aminoadipate transaminase: JM49_09070.
* Glycine => L-Serine. 5,10-Methylenetetrahydrofolate + Glycine + H2O <=> Tetrahydrofolate + L-Serine (R00945, EC 2.1.2.1). Catalysed by glycine hydroxymethyltransferase: glyA (JM49_02755), glyA (JM49_04570), glyA (JM49_06190).
* Hydroxypyruvate => D-Glycerate. D-Glycerate + NAD+ <=> Hydroxypyruvate + NADH + H+ (R01388, EC 1.1.1.29, 1.1.1.81). Catalysed by glycerate dehydrogenase: JM49_05735; glyoxylate/hydroxypyruvate/2-ketogluconate reductase: JM49_25305; glyoxylate/hydroxypyruvate reductase: JM49_10210.
* Hydroxypyruvate => D-Glycerate. D-Glycerate + NADP+ <=> Hydroxypyruvate + NADPH + H+ (R01392, EC 1.1.1.79, 1.1.1.81). Catalysed by glyoxylate/hydroxypyruvate/2-ketogluconate reductase: JM49_25305; glyoxylate/hydroxypyruvate reductase: JM49_10210.
* Glycine => Ammonia. Glycine + Tetrahydrofolate + NAD+ <=> 5,10-Methylenetetrahydrofolate + Ammonia + CO2 + NADH + H+ (R01221, EC 1.4.1.27). Catalysed by glycine cleavage system P protein (glycine dehydrogenase): JM49_01610, JM49_07710; dihydrolipoyl dehydrogenase: JM49_00365, JM49_18440, JM49_21700; glycine cleavage system T protein (aminomethyltransferase): JM49_01585, gcvT (JM49_07700); glycine cleavage system H protein: JM49_01590, JM49_07715.
* Glyoxylate => 2-Hydroxy-3-oxopropanoate. 2 Glyoxylate <=> 2-Hydroxy-3-oxopropanoate + CO2 (R00013, EC 4.1.1.47). Catalysed by tartronate-semialdehyde synthase: JM49_21860.
* Formate <=> CO2. Formate + NAD+ <=> H+ + CO2 + NADH (R00519, EC 1.17.1.9). Catalysed by formate dehydrogenase major subunit: JM49_17820; formate dehydrogenase iron-sulfur subunit: JM49_17825; formate dehydrogenase subunit delta: JM49_17815; formate dehydrogenase subunit gamma: JM49_17830.
* Glycolate <=> Glyoxylate. Glycolate + NADP+ <=> Glyoxylate + NADPH + H+ (R00465, EC 1.1.1.79). Catalysed by glyoxylate/hydroxypyruvate/2-ketogluconate reductase: JM49_25305; glyoxylate/hydroxypyruvate reductase: JM49_10210.
* Glycolate => Glyoxylate. Glycolate + Acceptor <=> Glyoxylate + Reduced acceptor (R00476, EC 1.1.99.14). Catalysed by glycolate dehydrogenase FAD-linked subunit: JM49_19525; glycolate dehydrogenase FAD-binding subunit: glcE; glycolate dehydrogenase iron-sulfur subunit: glcF.
* Glycolate <=> Glyoxylate. Glycolate + NAD+ <=> Glyoxylate + NADH + H+ (R00717, EC 1.1.1.29). Catalysed by glycerate dehydrogenase: JM49_05735.
* L-Glutamate => L-Glutamine. ATP + L-Glutamate + Ammonia <=> ADP + Orthophosphate + L-Glutamine (R00253, EC 6.3.1.2). Catalysed by glutamine synthetase: JM49_01710, JM49_01720, JM49_08420, JM49_18670, JM49_19100, JM49_19620, glnA (JM49_28410).
* Hydroxypyruvate <=> 2-Hydroxy-3-oxopropanoate (R01394, EC 5.3.1.22). Catalysed by hydroxypyruvate isomerase: JM49_21865.
* D-Glycerate <=> 2-Hydroxy-3-oxopropanoate. D-Glycerate + NAD+ <=> 2-Hydroxy-3-oxopropanoate + NADH + H+ (R01745, EC 1.1.1.60). Catalysed by 2-hydroxy-3-oxopropionate reductase: JM49_21870.
* D-Glycerate <=> 2-Hydroxy-3-oxopropanoate. D-Glycerate + NADP+ <=> 2-Hydroxy-3-oxopropanoate + NADPH + H+ (R01747, EC 1.1.1.60). Catalysed by 2-hydroxy-3-oxopropionate reductase: JM49_21870.
* D-Glycerate => 2-Phospho-D-glycerate. D-Glycerate + ATP <=> 2-Phospho-D-glycerate + ADP (R08572, EC 2.7.1.165). Catalysed by glycerate 2-kinase: JM49_13965; glycerate 2-kinase: JM49_21875.
* Acetate => Acetyl-CoA. ATP + Acetate + CoA <=> AMP + Diphosphate + Acetyl-CoA (R00235, EC 6.2.1.1). Catalysed by acetyl-CoA synthetase: JM49_04985, JM49_08245, JM49_15685.
* 4-Hydroxy-2-oxoglutarate <=> Pyruvate + Glyoxylate (R00470, EC 4.1.3.42). Catalysed by 2-dehydro-3-deoxyphosphogluconate aldolase / (4S)-4-hydroxy-2-oxoglutarate aldolase: JM49_07875.
* N-Formylderivatives => Formate. N-Formyl-L-glutamate + H2O <=> Formate + L-Glutamate (R00525, EC 3.5.1.68). Catalysed by N-formylglutamate deformylase: JM49_28290.
* N-Formylderivatives => Formate. 10-Formyltetrahydrofolate + H2O <=> Formate + Tetrahydrofolate (R00944, EC 3.5.1.10). Catalysed by formyltetrahydrofolate deformylase: JM49_02780, JM49_07295.
* N-Formylderivatives => Formate. L-Formylkynurenine + H2O <=> Formate + L-Kynurenine (R01959, EC 3.5.1.9). Catalysed by arylformamidase: JM49_26540.

Modules complete in this genome
* Glycine cleavage system (M00621)
